Pathway: Pyruvate metabolism - Proteus sp. NMG38-2
KEGG pathway pron00620
Organism: Proteus sp. NMG38-2 (Prokaryotes > Bacteria > Enterobacteria > Proteus)
Projected from a reference pathway through KEGG orthologs, so not all of it need apply to this organism.
Only part of this genome's gene assignments is listed here.
Class: Metabolism > Carbohydrate metabolism

Pyruvate oxidation, pyruvate => acetyl-CoA (module M00307, complete in this genome):
(1) Pyruvate + Thiamin diphosphate => 2-(alpha-Hydroxyethyl)thiamine diphosphate. Pyruvate + Thiamin diphosphate <=> 2-(alpha-Hydroxyethyl)thiamine diphosphate + CO2 (R00014, EC 1.2.4.1). Catalysed by pyruvate dehydrogenase E1 component: aceE (LG402_14795).
(2) 2-(alpha-Hydroxyethyl)thiamine diphosphate + Enzyme N6-(lipoyl)lysine <=> [Dihydrolipoyllysine-residue acetyltransferase] S-acetyldihydrolipoyllysine + Thiamin diphosphate (R03270, EC 1.2.4.1). Catalysed by pyruvate dehydrogenase E1 component: aceE.
(3) [Dihydrolipoyllysine-residue acetyltransferase] S-acetyldihydrolipoyllysine <=> Acetyl-CoA + Enzyme N6-(dihydrolipoyl)lysine. Acetyl-CoA + Enzyme N6-(dihydrolipoyl)lysine <=> CoA + [Dihydrolipoyllysine-residue acetyltransferase] S-acetyldihydrolipoyllysine (R02569, EC 2.3.1.12). Catalysed by pyruvate dehydrogenase E2 component (dihydrolipoyllysine-residue acetyltransferase): aceF (LG402_14790).
* Alternative to steps 1-3: Pyruvate => Acetyl-CoA. Pyruvate + CoA + NAD+ <=> Acetyl-CoA + CO2 + NADH + H+ (R00209, EC 1.2.1.104). Catalysed by pyruvate dehydrogenase E1 component: aceE; dihydrolipoyl dehydrogenase: lpdA (LG402_14785); pyruvate dehydrogenase E2 component (dihydrolipoyllysine-residue acetyltransferase): aceF.
(4) Enzyme N6-(dihydrolipoyl)lysine <=> Enzyme N6-(lipoyl)lysine. Enzyme N6-(dihydrolipoyl)lysine + NAD+ <=> Enzyme N6-(lipoyl)lysine + NADH + H+ (R07618, EC 1.8.1.4). Catalysed by dihydrolipoyl dehydrogenase: lpdA.

Phosphate acetyltransferase-acetate kinase pathway, acetyl-CoA => acetate (module M00579, complete in this genome):
(1) Acetyl-CoA <=> Acetyl phosphate. Acetyl-CoA + Orthophosphate <=> CoA + Acetyl phosphate (R00230, EC 2.3.1.8). Catalysed by phosphate acetyltransferase: pta (LG402_13295).
(2) Acetyl phosphate <=> Acetate. ATP + Acetate <=> ADP + Acetyl phosphate (R00315, EC 2.7.2.1). Catalysed by acetate kinase: ackA (LG402_13290).

CAM (Crassulacean acid metabolism), dark (module M00168, complete in this genome):
(1) Phosphoenolpyruvate + CO2 => Oxaloacetate. Orthophosphate + Oxaloacetate <=> H2O + Phosphoenolpyruvate + CO2 (R00345, EC 4.1.1.31). Catalysed by phosphoenolpyruvate carboxylase: ppc (LG402_00465).
(2) Oxaloacetate <=> (S)-Malate. (S)-Malate + NAD+ <=> Oxaloacetate + NADH + H+ (R00342, EC 1.1.1.37). Catalysed by malate dehydrogenase: mdh (LG402_01410).

Further reactions:
* (S)-Malate <=> Pyruvate + CO2. (S)-Malate + NADP+ <=> Pyruvate + CO2 + NADPH + H+ (R00216, EC 1.1.1.40). Catalysed by malate dehydrogenase (oxaloacetate-decarboxylating)(NADP+): maeB (LG402_11715).
* Phosphoenolpyruvate => Pyruvate. ATP + Pyruvate <=> ADP + Phosphoenolpyruvate (R00200, EC 2.7.1.40). Catalysed by pyruvate kinase: pykF (LG402_08680), pyk (LG402_10685), pyk (LG402_17780).
* Acetyl-CoA + Formate <=> Pyruvate. Acetyl-CoA + Formate <=> CoA + Pyruvate (R00212, EC 2.3.1.54). Catalysed by formate C-acetyltransferase: pflB (LG402_06565).
* Acetate <=> Acetyl adenylate. ATP + Acetate <=> Diphosphate + Acetyl adenylate (R00316, EC 6.2.1.1). Catalysed by acetyl-CoA synthetase: acs (LG402_20175).
* Acetyl adenylate <=> Acetyl-CoA. Acetyl adenylate + CoA <=> AMP + Acetyl-CoA (R00236, EC 6.2.1.1). Catalysed by acetyl-CoA synthetase: acs.
* Acetyl-CoA => (S)-Malate. (S)-Malate + CoA <=> Acetyl-CoA + H2O + Glyoxylate (R00472, EC 2.3.3.9). Catalysed by malate synthase: aceB (LG402_18815).
* Acetyl-CoA => Malonyl-CoA. ATP + Acetyl-CoA + HCO3- <=> ADP + Orthophosphate + Malonyl-CoA (R00742, EC 6.4.1.2). Catalysed by acetyl-CoA carboxylase, biotin carboxylase subunit: accC (LG402_02635); acetyl-CoA carboxylase carboxyl transferase subunit beta: accD (LG402_13410); acetyl-CoA carboxylase biotin carboxyl carrier protein: accB (LG402_02640).
* Acetyl-CoA => alpha-Isopropylmalate. alpha-Isopropylmalate + CoA <=> Acetyl-CoA + 3-Methyl-2-oxobutanoic acid + H2O (R01213, EC 2.3.3.13). Catalysed by 2-isopropylmalate synthase: leuA (LG402_14985).
* Pyruvate <=> (R)-Lactate. (R)-Lactate + Quinone <=> Pyruvate + Hydroquinone (R11591, EC 1.1.5.12). Catalysed by D-lactate dehydrogenase (quinone): dld (LG402_07450).
* (R)-Lactate <=> Pyruvate. (R)-Lactate + NAD+ <=> Pyruvate + NADH + H+ (R00704, EC 1.1.1.28). Catalysed by D-lactate dehydrogenase (quinone): dld.
* Oxaloacetate <=> Phosphoenolpyruvate. ATP + Oxaloacetate <=> ADP + Phosphoenolpyruvate + CO2 (R00341, EC 4.1.1.49). Catalysed by phosphoenolpyruvate carboxykinase (ATP): pckA (LG402_20080).
* Phosphoenolpyruvate => Pyruvate. Nucleoside triphosphate + Pyruvate <=> NDP + Phosphoenolpyruvate (R02320, EC 2.7.1.40). Catalysed by pyruvate kinase: pykF, pyk.
* (S)-Malate <=> Fumarate. (S)-Malate <=> Fumarate + H2O (R01082, EC 4.2.1.2). Catalysed by fumarate hydratase, class II: fumC (LG402_09250).
* Fumarate => Succinate. Quinone + Succinate <=> Hydroquinone + Fumarate (R02164, EC 1.3.5.1). Catalysed by succinate dehydrogenase flavoprotein subunit: frdA (LG402_02390); succinate dehydrogenase subunit C: frdC (LG402_02380); succinate dehydrogenase subunit D: frdD (LG402_02375).
* Acetaldehyde <=> Acetyl-CoA. Acetaldehyde + CoA + NAD+ <=> Acetyl-CoA + NADH + H+ (R00228, EC 1.2.1.10). Catalysed by acetaldehyde dehydrogenase / alcohol dehydrogenase: adhE (LG402_11255).
* Ethanol <=> Acetaldehyde. Ethanol + NAD+ <=> Acetaldehyde + NADH + H+ (R00754, EC 1.1.1.1). Catalysed by acetaldehyde dehydrogenase / alcohol dehydrogenase: adhE.
* (R)-Lactaldehyde <=> Methylglyoxal. (R)-Lactaldehyde + NAD+ <=> Methylglyoxal + NADH + H+ (R02527, EC 1.1.1.79). Catalysed by glyoxylate/hydroxypyruvate reductase: ghrA (LG402_10830).
* (R)-S-Lactoylglutathione <=> Methylglyoxal. (R)-S-Lactoylglutathione <=> Glutathione + Methylglyoxal (R02530, EC 4.4.1.5). Catalysed by lactoylglutathione lyase: gloA (LG402_08770).

Other genes on the map:
* ghrB (LG402_14520): glyoxylate/hydroxypyruvate/2-ketogluconate reductase [K00090; EC 1.1.1.79, 1.1.1.81, 1.1.1.215]

Modules complete in this genome:
* Phosphate acetyltransferase-acetate kinase pathway, acetyl-CoA => acetate (M00579)
* CAM (Crassulacean acid metabolism), dark (M00168)
* Pyruvate oxidation, pyruvate => acetyl-CoA (M00307)
